# Phospholipid Biosynthesis CL(14:1(9Z)/16:0/18:1(11Z)/20:0) (PW760318)

Organism: Escherichia coli
Category: Metabolic

## Proteins
Pyruvate dehydrogenase

## Genes in the diagram
gpsA, plsB, plsC, cdsA, pssA, psd, pgsA, pgpB, pgpA, clsC

## Metabolites
Carbon dioxide; CDP-DG(14:1(9Z)/16:0); Coenzyme A; Cytidine monophosphate; Cytidine triphosphate; DG(14:1(9Z)/16:0/0:0); Dihydroxyacetone phosphate; Ethanolamine; Glycerol 3-phosphate; Hydrogen Ion; L-Serine; LysoPA(14:1(9Z)/0:0); NADP; NADPH; PE(14:1(9Z)/16:0); PG(14:1(9Z)/16:0); PGP(14:1(9Z)/16:0); Phosphate; PS(14:1(9Z)/16:0); Pyrophosphate; Water

## Description
Phospholipids are membrane components in E. coli. The major phospholipids of E. coli are phosphatidylethanolamine, phosphatidylglycerol and cardiolipin. All phospholipids contain sn-glycerol-3-phosphate esterified with fatty acids at the sn-1 and sn-2 positions. The reaction starts from a glycerone phosphate (dihydroxyacetone phosphate) produced in glycolysis. The glycerone phosphate is transformed to a sn-glycerol 3-phosphate (glycerol 3 phosphate) by NADPH driven glycerol-3-phosphate dehydrogenase. Sn-glycerol 3-phosphate is transformed to a 1-acyl-sn-glycerol 3-phosphate(1-oleyl-2-lyso-phosphatidate , 1-palmitoylglycerol 3-phosphate , 1-stearoyl-sn-glycerol 3-phosphate). This can be achieve by a sn-glycerol-3-phosphate 1-0-acyltransferase that interacts either with a long-chain acyl-CoA or with an acyl-[acp]. The 1-acyl-sn-glycerol 3-phosphate is transformed into a 1,2-diacyl-sn-glycerol 3-phosphate through a 1-acylglycerol-3-phosphate O-acyltransferase. This compound is then converted into a CPD-diacylglycerol through a CTP (phosphatidate cytididyltransferase. CPD-diacylglycerol can be transformed either to a L-1-phosphatidylserine or a L-1-phosphatidylglycerol-phosphate through a phosphatidylserine synthase or a phosphatidylglycerophosphate synthase respectively. The L-1-phosphatidylserine transforms into L-1-phosphatidylethanolamine through a phosphatidylserine decarboxylase, o the other hand L-1-phosphatidylglycerol-phosphate gets transformed into a L-1-phosphatidyl-glycerol through a phosphatidylglycerophosphatase. These 2 products combines produce a cardiolipin and a ethanolamine. The L-1 phosphatidyl-glycerol can also interact with cardiolipin synthase resulting in a glycerol and a cardiolipin.

## References
PMID 26443744